Glycine, serine and threonine metabolism in Corynebacterium diphtheriae
Subsystem of 1717.498 (emmamglass/PATHGENN), a genome-scale metabolic model of Corynebacterium diphtheriae. It holds 20 reactions and 26 genes.
The model file names no subsystems; reactions are grouped by the subsystem or pathway that their identifiers have in BiGG, VMH, KEGG or MetaCyc, so a group may be only a fragment of its pathway.
Gene identifiers with a prefix, such as age:AA314_08926, appear to be sequence matches in KEGG and can belong to other species.

1. S-Aminomethyldihydrolipoylprotein:(6S)-Tetrahydrofolate Aminomethyltransferase (Ammonia-Forming) (rxn06600_c), EC 2.1.2.10
   S-Aminomethyldihydrolipoylprotein + Tetrahydrofolate ⇌ 5-10-Methylenetetrahydrofolate + Dihydrolipolprotein + NH3  (cytosol)
   Genes: age:AA314_08926

2. 5,10-Methylenetetrahydrofolate:glycine hydroxymethyltransferase (rxn38130_c), EC 2.1.2.1
   L-Serine + Tetrahydrofolate ⇌ H2O + Glycine + 5-10-Methylenetetrahydrofolate  (cytosol)
   Genes: cdp:CD241_0838

3. dihydrolipoylprotein:NAD+ oxidoreductase (rxn30386_c), EC 1.8.1.4
   NAD + Dihydrolipolprotein ⇌ Lipoylprotein + NADH + H+  (cytosol)
   Genes: ehr:EHR_12850 or tpe:Tpen_1824 or cthm:CFE_2278 or cdi:DIP0368

4. Creatine amidinohydrolase (rxn01142_c), EC 3.5.3.3
   Creatine + H2O → Urea + Sarcosine  (cytosol)
   Genes: cfn:CFAL_02435 or mamo:A6B35_32655

5. D-Glycerate Dehydrogenase (rxn27943_c), EC 1.1.1.26, 1.1.1.29, 1.1.1.81
   Glycerate + NAD ⇌ Hydroxypyruvate + NADH + H+  (cytosol)
   Genes: kro:BVG79_p1000110

6. 3Php Transaminase (rxn20630_c), EC 2.6.1.52
   phosphoserine + 2-Oxoglutarate ⇌ 3-Phosphonooxypyruvate + L-Glutamate  (cytosol)
   Genes: cdd:CDCE8392_0720

7. Phosphoglycerate Dehydrogenase (rxn31801_c), EC 1.1.1.95
   NAD + 3-Phosphoglycerate ⇌ NADH + H+ + 3-Phosphonooxypyruvate  (cytosol)
   Genes: cdi:DIP1104

8. R09800 (rxn16641_c), EC 3.5.4.44
   Ectoine + H2O ⇌ (2S)-2-acetamido-4-aminobutanoate  (cytosol)
   Genes: pmar:B0X71_04260

9. Betaine-Aldehyde Dehydrogenase (rxn27728_c), EC 1.2.1.8
   Betaine aldehyde + H2O + NAD ⇌ BET + NADH + 2 H+  (cytosol)
   Genes: cdr:CDHC03_2086

10. P-Cumic Alcohol:Nadp+ Oxidoreductase (rxn33145_c), EC 1.2.1.8
   H2O + NADP + Betaine aldehyde ⇌ NADPH + 2 H+ + BET  (cytosol)
   Genes: cdr:CDHC03_2086

11. ATP:L-homoserine O-phosphotransferase (rxn38153_c), EC 2.7.1.39
   L-Homoserine + ATP → O-Phospho-L-homoserine + ADP + H+  (cytosol)
   Genes: cdp:CD241_0946

12. O-Phospho-L-homoserine phospho-lyase (adding water) (rxn31088_c), EC 4.2.3.1, 4.2.99.2
   H2O + O-Phospho-L-homoserine → Phosphate + L-Threonine  (cytosol)
   Genes: cdd:CDCE8392_1559

13. L-serine dehydratase (rxn30143_c), EC 4.3.1.19
   L-Threonine → NH3 + 2-Oxobutyrate  (cytosol)
   Genes: cdw:CDPW8_1568

14. L-O-Phosphoserine phosphohydrolase (rxn30983_c), EC 3.1.3.3
   H2O + phosphoserine → Phosphate + L-Serine  (cytosol)
   Genes: cdr:CDHC03_1749

15. L-Serine Ammonia-Lyase (rxn32961_c), EC 4.2.1.13, 4.3.1.17, 4.3.1.19
   L-Serine → NH3 + Pyruvate  (cytosol)
   Genes: cdr:CDHC03_1261 or cdw:CDPW8_1568 or cdi:DIP0490

16. Tryptophan Synthase (rxn33994_c), EC 4.2.1.20
   L-Serine + Indoleglycerol phosphate ⇌ H2O + L-Tryptophan + Glyceraldehyde3-phosphate  (cytosol)
   Genes: cdi:DIP2360 or cdh:CDB402_2209 or cdi:DIP2361

17. Aspartate Kinase (rxn27724_c), EC 2.7.2.4
   ATP + L-Aspartate ⇌ ADP + 4-Phospho-L-aspartate  (cytosol)
   Genes: cdp:CD241_0230

18. Aspartate-Semialdehyde Dehydrogenase (rxn33374_c), EC 1.2.1.11
   4-Phospho-L-aspartate + NADPH + H+ ⇌ L-Aspartate4-semialdehyde + NADP + Phosphate  (cytosol)
   Genes: kci:CKCE_0405 or cdw:CDPW8_0293

19. Homoserine Dehydrogenase (rxn27933_c), EC 1.1.1.3
   NAD + L-Homoserine ⇌ NADH + H+ + L-Aspartate4-semialdehyde  (cytosol)
   Genes: cdp:CD241_0945

20. Homoserine Dehydrogenase (rxn27932_c), EC 1.1.1.3
   NADP + L-Homoserine ⇌ NADPH + H+ + L-Aspartate4-semialdehyde  (cytosol)
   Genes: cdp:CD241_0945